Pyrimidine metabolism in Gardnerella vaginalis JCP8522
Subsystem of 1261071.4 (emmamglass/bacterialvaginosis_interactions), a genome-scale metabolic model of Gardnerella vaginalis JCP8522. It holds 36 reactions and 36 genes.
The model file names no subsystems; reactions are grouped by the subsystem or pathway that their identifiers have in BiGG, VMH, KEGG or MetaCyc, so a group may be only a fragment of its pathway.
Identifiers like pas:Pars_2202 are KEGG genes, often of other species, which seem to stand in for this genome's matching genes.

1. P1,P4-Bis(5'-Uridyl)-Tetraphosphate Uridylohydrolase (rxn00714_c), EC 3.6.1.17
   UppppU + H2O => UTP + UMP + H+  (cytosol)
   Genes: pas:Pars_2202

2. CTP aminohydrolase (rxn00407_c), EC 3.5.4.13
   CTP + H2O + H+ <=> NH3 + UTP  (cytosol)
   Genes: gvh:HMPREF9231_0072

3. CTP synthase (rxn33242_c), EC 6.3.4.2
   H2O + ATP + L-Glutamine + UTP => ADP + Phosphate + L-Glutamate + CTP + 2 H+  (cytosol)
   Genes: gvg:HMPREF0421_21084

4. Utp:Ammonia Ligase (Adp-Forming) (rxn32058_c), EC 6.3.4.2
   ATP + NH3 + UTP => ADP + Phosphate + CTP + 2 H+  (cytosol)
   Genes: gvg:HMPREF0421_21084

5. Ump Kinase (rxn32095_c), EC 2.7.4.14, 2.7.4.22, 2.7.4.4
   ATP + H+ + UMP <=> UDP + ADP  (cytosol)
   Genes: oek:FFI11_013145 or gvg:HMPREF0421_20809

6. Rxnqt-4150 (rxn31059_c), EC 3.1.3.5
   H2O + UMP => Phosphate + Uridine  (cytosol)
   Genes: bih:BIP78_1623

7. Uridine:Phosphate Alpha-D-Ribosyltransferase (rxn01366_c), EC 2.4.2.2, 2.4.2.3
   Uridine + Phosphate <=> Uracil + Ribose 1-phosphate  (cytosol)
   Genes: psyt:DSAG12_03462

8. deoxyuridine:orthophosphate 2-deoxy-D-ribosyltransferase (rxn01799_c), EC 2.4.2.1, 2.4.2.23, 2.4.2.3
   Deoxyuridine + Phosphate <=> deoxyribose-1-phosphate + Uracil  (cytosol)
   Genes: psyt:DSAG12_03462

9. UMP diphosphorylase (rxn29942_c), EC 2.4.2.9
   Uracil + PRPP => PPi + H+ + UMP  (cytosol)
   Genes: gvg:HMPREF0421_20089

10. dUTP:uridine 5'-phosphotransferase (rxn01679_c), EC 2.7.1.48
   Uridine + dUTP <=> H+ + UMP + dUDP  (cytosol)

11. dTTP:uridine 5'-phosphotransferase (rxn01516_c), EC 2.7.1.48
   Uridine + TTP <=> H+ + UMP + dTDP  (cytosol)

12. Thymidylate Kinase (rxn33672_c), EC 2.7.4.12, 2.7.4.13, 2.7.4.9
   ATP + H+ + dTMP <=> dTDP + ADP  (cytosol)
   Genes: gvg:HMPREF0421_20269

13. ATP:dUMP phosphotransferase (rxn30447_c), EC 2.7.4.4, 2.7.4.9
   ATP + H+ + dUMP <=> dUDP + ADP  (cytosol)
   Genes: gvg:HMPREF0421_20269

14. 2'-Deoxyuridine 5'-diphosphate:oxidized-thioredoxin (rxn30431_c), EC 1.17.4.1
   UDP + trdrd <=> H2O + dUDP + trdox  (cytosol)
   Genes: jpo:G7058_09485 or gva:HMPREF0424_0176 or gvh:HMPREF9231_0189 or mev:Metev_0772

15. Thioredoxin Reductase (Nadph) (rxn32758_c), EC 1.6.4.5, 1.8.1.9
   NADPH + H+ + trdox <=> NADP + trdrd  (cytosol)
   Genes: gvg:HMPREF0421_20118 or tsm:ASU32_13775 or cmr:Cycma_1744 or psyh:D0S48_18060

16. 2'-Deoxycytidine diphosphate:oxidized-thioredoxin 2'-oxidoreductase (rxn30430_c), EC 1.17.4.1
   CDP + trdrd <=> H2O + dCDP + trdox  (cytosol)
   Genes: jpo:G7058_09485 or gva:HMPREF0424_0176 or gvh:HMPREF9231_0189 or mev:Metev_0772

17. Cytidylate Kinase (rxn28376_c), EC 2.7.4.14, 2.7.4.25
   dCMP + ATP + H+ <=> dCDP + ADP  (cytosol)
   Genes: oek:FFI11_013145

18. 5-Methylcytosine aminohydrolase (rxn01025_c), EC 3.5.4.1
   5-Methylcytosine + H2O + H+ <=> Thymine + NH3  (cytosol)
   Genes: nma:NMA1129

19. Cytidylate Kinase (rxn27766_c), EC 2.7.4.14, 2.7.4.25
   CMP + ATP + H+ <=> CDP + ADP  (cytosol)
   Genes: oek:FFI11_013145

20. 5'-Nucleotidase (Dcmp) (rxn29952_c), EC 3.1.3.-, 3.1.3.5
   H2O + dCMP => Deoxycytidine + Phosphate  (cytosol)
   Genes: bih:BIP78_1623

21. Cytidine-5'-Monophosphate Phosphohydrolase (rxn32982_c), EC 3.1.3.5, 3.1.3.91
   H2O + CMP => Cytidine + Phosphate  (cytosol)
   Genes: bih:BIP78_1623

22. ODCase (rxn38244_c), EC 4.1.1.23
   Orotidylic acid + H+ => CO2 + UMP  (cytosol)
   Genes: gvg:HMPREF0421_20759 or gvg:HMPREF0421_20750

23. Dctp Deaminase (rxn32567_c), EC 3.5.4.13
   dCTP + H2O + H+ <=> dUTP + NH3  (cytosol)
   Genes: gvh:HMPREF9231_0072

24. Dutp Pyrophosphatase (rxn32257_c), EC 3.6.1.19, 3.6.1.23
   H2O + dUTP => PPi + 2 H+ + dUMP  (cytosol)
   Genes: cst:CLOST_0588 or gvg:HMPREF0421_20624 or gvh:HMPREF9231_1158

25. 5'-Nucleotidase (Dump) (rxn29956_c), EC 3.1.3.5
   dUMP + H2O => Phosphate + Deoxyuridine  (cytosol)
   Genes: bih:BIP78_1623

26. 5,10-Methylenetetrahydrofolate:dUMP C-methyltransferase (rxn32556_c), EC 2.1.1.45
   5-10-Methylenetetrahydrofolate + dUMP => dTMP + Dihydrofolate  (cytosol)
   Genes: gvg:HMPREF0421_20547

27. 5'-nucleotidase (dTMP) (rxn29955_c), EC 3.1.3.35, 3.1.3.5
   dTMP + H2O => Thymidine + Phosphate  (cytosol)
   Genes: bih:BIP78_1623

28. Cytidine-5'-Monophosphate Phosphoribohydrolase (rxn15049_c), EC 3.2.2.10
   H2O + CMP <=> Cytosine + alpha-D-Ribose 5-phosphate  (cytosol)
   Genes: prag:EKN56_03970

29. Cytosine aminohydrolase (rxn00717_c), EC 3.5.4.1
   Cytosine + H2O + H+ => Uracil + NH3  (cytosol)
   Genes: nma:NMA1129

30. OPRT (rxn38243_c), EC 2.4.2.10
   PPi + H+ + Orotidylic acid <=> PRPP + Orotate  (cytosol)
   Genes: bla:BLA_0674 or gva:HMPREF0424_0921

31. (S)-Dihydroorotate:Nad+ Oxidoreductase (rxn01361_c), EC 1.3.1.14, 1.3.3.2
   S-Dihydroorotate + NAD <=> Orotate + NADH + H+  (cytosol)
   Genes: gvg:HMPREF0421_20752 or tsu:Tresu_2513

32. (S)-dihydroorotate:quinone oxidoreductase (rxn31423_c), EC 1.3.5.2
   Chinone + S-Dihydroorotate <=> Quinol + Orotate  (cytosol)
   Genes: gvh:HMPREF9231_1161

33. CARBPSYN-RXN (rxn38060_c), EC 6.3.5.5
   H2O + 2 ATP + L-Glutamine + H2CO3 => 2 ADP + Phosphate + L-Glutamate + 2 H+ + Carbamoylphosphate  (cytosol)
   Genes: gvg:HMPREF0421_20757 or haxi:HAALTHF_04080n or gvg:HMPREF0421_20758

34. ASPCARBTRANS-RXN (rxn35448_c), EC 2.1.3.2
   L-Aspartate + Carbamoylphosphate => N-Carbamoyl-L-aspartate + Phosphate + H+  (cytosol)
   Genes: gvg:HMPREF0421_20748

35. Dihydroorotase (rxn35449_c), EC 3.5.2.3
   H+ + N-Carbamoyl-L-aspartate <=> H2O + S-Dihydroorotate  (cytosol)
   Genes: gvg:HMPREF0421_20749

36. ATP:pseudouridine 5'-phosphotransferase (rxn02375_c), EC 2.7.1.83
   Pseudouridine + ATP <=> Pseudouridine 5'-phosphate + ADP + H+  (cytosol)
   Genes: gvg:HMPREF0421_21148

Genes: pas:Pars_2202, nma:NMA1129, psyt:DSAG12_03462, gvg:HMPREF0421_20748, oek:FFI11_013145, gvg:HMPREF0421_20809, bih:BIP78_1623, gvg:HMPREF0421_20759, gvg:HMPREF0421_20750, gvg:HMPREF0421_20752, tsu:Tresu_2513, gvg:HMPREF0421_20269, gvh:HMPREF9231_0072, gvg:HMPREF0421_20118, tsm:ASU32_13775, cmr:Cycma_1744, psyh:D0S48_18060, gvg:HMPREF0421_20089, cst:CLOST_0588, gvg:HMPREF0421_20624, gvh:HMPREF9231_1158, jpo:G7058_09485, gva:HMPREF0424_0176, gvh:HMPREF9231_0189, mev:Metev_0772, gvg:HMPREF0421_20749, gvg:HMPREF0421_21084, prag:EKN56_03970, bla:BLA_0674, gva:HMPREF0424_0921, gvh:HMPREF9231_1161, gvg:HMPREF0421_20547, gvg:HMPREF0421_20757, haxi:HAALTHF_04080n, gvg:HMPREF0421_20758, gvg:HMPREF0421_21148